Nucleotide Salvage Pathway in Escherichia coli str. K-12 substr. MG1655
Subsystem of fumarateaerobicNH4 (SBRG/MetPath), a genome-scale metabolic model of Escherichia coli str. K-12 substr. MG1655. It holds 140 reactions and 78 genes.

- 2',3'-Cyclic UMP + H2O → 3'-UMP + H+ in the periplasm. 2',3'-cyclic-nucleotide phosphodiesterase (UMP) (periplasm) (EC 3.1.4.16), encoded by cpdB [b4213].
- 3'-UMP + H2O → Phosphate + Uridine in the periplasm. 3'-nucleotidase (UMP) (periplasm) (EC 3.1.3.6), encoded by cpdB [b4213].
- 2',3'-Cyclic CMP + H2O → 3'-cmp + H+ in the periplasm. 2',3'-cyclic-nucleotide phosphodiesterase (CMP) (periplasm) (EC 3.1.4.16), encoded by cpdB [b4213].
- 3'-cmp + H2O → Cytidine + Phosphate in the periplasm. 3'-nucleotidase (CMP) (periplasm) (EC 3.1.3.6), encoded by cpdB [b4213].
- 2',3'-Cyclic AMP + H2O → 3'-AMP + H+ in the periplasm. 2',3'-cyclic-nucleotide phosphodiesterase (AMP) (periplasm) (EC 3.1.4.16), encoded by cpdB [b4213].
- 3'-AMP + H2O → Adenosine + Phosphate in the periplasm. 3'-nucleotidase (AMP) (periplasm) (EC 3.1.3.6), encoded by cpdB [b4213].
- 2',3'-Cyclic GMP + H2O → 3'-GMP + H+ in the periplasm. 2',3'-cyclic-nucleotide phosphodiesterase (GMP) (periplasm) (EC 3.1.4.16), encoded by cpdB [b4213].
- 3'-GMP + H2O → Guanosine + Phosphate in the periplasm. 3'-nucleotidase (GMP) (periplasm) (EC 3.1.3.6), encoded by cpdB [b4213].
- AMP + ATP ⇌ 2 ADP in the cytosol. Adenylate kinase (EC 2.7.4.3), encoded by adk [b0474].
- AMP + GTP ⇌ ADP + GDP in the cytosol. Adentylate kinase (GTP) (EC 2.7.4.10, 2.7.4.4), encoded by adk [b0474].
- ATP → CAMP + Diphosphate in the cytosol. Adenylate cyclase (EC 4.6.1.1), encoded by cyaA [b3806].
- CAMP + H2O → AMP + H+ in the cytosol. 3',5'-cyclic-nucleotide phosphodiesterase (EC 3.1.4.17, 3.1.4.53), encoded by dosP [b1489].
- ADPribose + H2O → AMP + 2 H+ + Alpha-D-Ribose 5-phosphate in the cytosol. ADPribose diphosphatase (EC 3.6.1.13), encoded by nudE [b3397] or nudF [b3034].
- AMP + H2O → Adenine + Alpha-D-Ribose 5-phosphate in the cytosol. AMP nucleosidase (EC 3.2.2.4), encoded by amn [b1982].
- Adenine + H+ + H2O → Hypoxanthine + Ammonium in the cytosol. Adenine deaminase (EC 3.5.4.2), encoded by adeD [b3665].
- H2O + Hypoxanthine + NAD+ → H+ + NADH + Xanthine in the cytosol. Hypoxanthine dehydrogenase (EC 1.17.1.4), encoded by xdhA [b2866] and xdhB [b2867] and xdhC [b2868].
- Phosphate + Xanthosine ⇌ Alpha-D-Ribose 1-phosphate + Xanthine in the cytosol. Purine-nucleoside phosphorylase (Xanthosine) (EC 2.4.2.-, 2.4.2.1), encoded by xapA [b2407].
- Adenosine + Phosphate ⇌ Adenine + Alpha-D-Ribose 1-phosphate in the cytosol. Purine-nucleoside phosphorylase (Adenosine) (EC 2.4.2.1), encoded by deoD [b4384].
- Adenine + 5-Phospho-alpha-D-ribose 1-diphosphate → AMP + Diphosphate in the cytosol. Adenine phosphoribosyltransferase (EC 2.4.2.7, 2.4.2.8), encoded by apt [b0469].
- Deoxyadenosine + Phosphate ⇌ 2-Deoxy-D-ribose 1-phosphate + Adenine in the cytosol. Purine-nucleoside phosphorylase (Deoxyadenosine) (EC 2.4.2.1), encoded by deoD [b4384].
- Deoxyuridine + Phosphate ⇌ 2-Deoxy-D-ribose 1-phosphate + Uracil in the cytosol. Deoxyuridine phosphorylase (EC 2.4.2.1, 2.4.2.2, 2.4.2.3), encoded by deoA [b4382] or deoD [b4384].
- Deoxyguanosine + Phosphate ⇌ 2-Deoxy-D-ribose 1-phosphate + Guanine in the cytosol. Purine-nucleoside phosphorylase (Deoxyguanosine) (EC 2.4.2.1, 2.4.2.4), encoded by xapA [b2407] or deoD [b4384].
- Deoxyinosine + Phosphate ⇌ 2-Deoxy-D-ribose 1-phosphate + Hypoxanthine in the cytosol. Purine-nucleoside phosphorylase (Deoxyinosine) (EC 2.4.2.1, 2.4.2.4), encoded by xapA [b2407] or deoD [b4384].
- Phosphate + Thymidine ⇌ 2-Deoxy-D-ribose 1-phosphate + Thymine in the cytosol. Thymidine phosphorylase (EC 2.4.2.2, 2.4.2.4), encoded by deoA [b4382].
- Hypoxanthine + 5-Phospho-alpha-D-ribose 1-diphosphate → IMP + Diphosphate in the cytosol. Hypoxanthine phosphoribosyltransferase (Hypoxanthine) (EC 2.4.2.8), encoded by gpt [b0238] or hpt [b0125].
- H2O + IMP → Inosine + Phosphate in the cytosol. 5'-nucleotidase (IMP) (EC 3.1.3.5, 3.1.3.99), encoded by umpG [b2744].
- H2O + Inosine → Hypoxanthine + D-Ribose in the cytosol. Inosine hydrolase (EC 3.2.2.1, 3.2.2.2, 3.2.2.8), encoded by rihC [b0030].
- Inosine + Phosphate ⇌ Hypoxanthine + Alpha-D-Ribose 1-phosphate in the cytosol. Purine-nucleoside phosphorylase (Inosine) (EC 2.4.2.1, 2.4.2.15), encoded by xapA [b2407] or deoD [b4384].
- Guanosine + Phosphate ⇌ Guanine + Alpha-D-Ribose 1-phosphate in the cytosol. Purine-nucleoside phosphorylase (Guanosine) (EC 2.4.2.1, 2.4.2.15), encoded by xapA [b2407] or deoD [b4384].
- Guanine + H+ + H2O → Ammonium + Xanthine in the cytosol. Guanine deaminase (EC 3.5.4.3), encoded by guaD [b2883].
- H2O + NAD+ + Xanthine → H+ + NADH + Urate in the cytosol. Xanthine dehydrogenase (EC 1.17.1.4), encoded by xdhA [b2866] and xdhB [b2867] and xdhC [b2868].
- 5-Phospho-alpha-D-ribose 1-diphosphate + Xanthine → Diphosphate + Xanthosine 5'-phosphate in the cytosol. Xanthine phosphoribosyltransferase (EC 2.4.2.22, 2.4.2.8), encoded by gpt [b0238].
- H2O + Xanthosine 5'-phosphate → Phosphate + Xanthosine in the cytosol. 5'-nucleotidase (XMP) (EC 3.1.3.5), encoded by umpG [b2744].
- H2O + Xanthosine → D-Ribose + Xanthine in the cytosol. Xanthosine hydrolase (EC 3.2.2.1), encoded by rihC [b0030].
- Guanine + 5-Phospho-alpha-D-ribose 1-diphosphate → GMP + Diphosphate in the cytosol. Guanine phosphoribosyltransferase (EC 2.4.2.22, 2.4.2.7, 2.4.2.8), encoded by gpt [b0238] or hpt [b0125].
- ATP + GMP ⇌ ADP + GDP in the cytosol. Guanylate kinase (GMP:ATP) (EC 2.7.4.8), encoded by gmk [b3648].
- GMP + H2O → Guanosine + Phosphate in the cytosol. 5'-nucleotidase (GMP) (EC 3.1.3.5), encoded by umpG [b2744].
- ATP + Guanosine → ADP + GMP + H+ in the cytosol. Guanosine kinase (EC 2.7.1.73), encoded by gsk [b0477].
- Phosphate + Uridine ⇌ Alpha-D-Ribose 1-phosphate + Uracil in the cytosol. Pyrimidine-nucleoside phosphorylase (uracil) (EC 2.4.2.2, 2.4.2.3), encoded by udp [b3831].
- 5,6-dihydrouracil + NAD+ ⇌ H+ + NADH + Uracil in the cytosol. Dihydrouracil dehydrogenase (NAD) (EC 1.3.1.1), encoded by preA [b2147] and preT [b2146].
- H+ + NADH + O2 + Uracil → NAD+ + Ureidoacrylate peracid in the cytosol. Pyrimidine oxygenase, encoded by rutA [b1012] and rutF [b1007].
- H2O + Ureidoacrylate peracid → Carbamate + H+ + Peroxyaminoacrylate in the cytosol. Peroxyureidoacrylate hydrolase (EC 3.5.1.110), encoded by rutB [b1011].
- Carbamate + 2 H+ → CO2 + Ammonium in the cytosol. Carbamate deaminase (EC 3.5.1.110, 4.2.1.104), spontaneous (no gene).
- NADH + Peroxyaminoacrylate → 3-Aminoacrylate + H2O + NAD+ in the cytosol. Peroxyaminoacrylate reductase, encoded by rutC [b1010].
- 3-Aminoacrylate + H+ + H2O → Malonate semialdehyde + Ammonium in the cytosol. 3-aminoacrylate hydrolase (EC 3.5.1.-), encoded by rutD [b1009].
- H+ + Malonate semialdehyde + NADPH → 3-Hydroxypropanoate + NADP+ in the cytosol. Malonic semialdehyde reductase (EC 1.1.1.-, 1.1.1.298), encoded by rutE [b1008] or ydfG [b1539].
- 5-Phospho-alpha-D-ribose 1-diphosphate + Uracil → Diphosphate + UMP in the cytosol. Uracil phosphoribosyltransferase (EC 2.4.2.9), encoded by upp [b2498].
- H2O + UMP → Phosphate + Uridine in the cytosol. 5'-nucleotidase (UMP) (EC 3.1.3.5), encoded by umpG [b2744] or yjjG [b4374].
- GTP + Uridine → GDP + H+ + UMP in the cytosol. Uridine kinase (GTP:Uridine) (EC 2.7.1.48), encoded by udk [b2066].
- ATP + UMP ⇌ ADP + UDP in the cytosol. UMP kinase (EC 2.7.4.14, 2.7.4.22, 2.7.4.4), encoded by cmk [b0910] or pyrH [b0171].
- ATP + Inosine → ADP + H+ + IMP in the cytosol. Insosine kinase (EC 2.7.1.73), encoded by gsk [b0477].
- 2 ATP + H+ → P1,P4-Bis(5'-adenosyl) tetraphosphate + Diphosphate in the cytosol. Ap4A synthetase (EC 2.7.7), encoded by lysU [b4129].
- P1,P4-Bis(5'-adenosyl) tetraphosphate + H2O → 2 ADP + 2 H+ in the cytosol. Ap4A hydrolase (EC 3.6.1.41), encoded by apaH [b0049].
- P1,P5-Bis(5'-adenosyl) pentaphosphate + H2O → ADP + ATP + 2 H+ in the cytosol. Ap5A hydrolase (EC 3.6.1.61), encoded by apaH [b0049].
- ATP + H+ + H2O → ITP + Ammonium in the cytosol. ATP amine hydrolysis (spontaneous) (EC 3.5.4.17, 3.5.4.18), spontaneous (no gene).
- AMP + ITP ⇌ ADP + IDP in the cytosol. Adentylate kinase (ITP), encoded by adk [b0474].
- H2O + ITP → H+ + IDP + Phosphate in the cytosol. Nucleoside-triphosphatase (ITP) (EC 3.6.1, 3.6.1.5), encoded by rsgA [b4161] or yjjX [b4394].
- H2O + ITP → H+ + IMP + Diphosphate in the cytosol. Nucleoside triphosphate pyrophosphorylase (itp) (EC 3.6.1.-, 3.6.1.8, 3.6.1.9), encoded by rdgB [b2954].
- CMP + H2O → Cytosine + Alpha-D-Ribose 5-phosphate in the cytosol. CMP nucleosidase (EC 3.2.2.10), no gene assigned.
- Cytosine + H+ + H2O → Ammonium + Uracil in the cytosol. Cytosine deaminase (EC 3.5.4.1), encoded by codA [b0337].
- ATP + CMP ⇌ ADP + CDP in the cytosol. Cytidylate kinase (CMP) (EC 2.7.4.14, 2.7.4.25), encoded by cmk [b0910].
- ATP + CDP ⇌ ADP + CTP in the cytosol. Nucleoside-diphosphate kinase (ATP:CDP) (EC 2.7.4.6), encoded by ndk [b2518] or adk [b0474].
- CTP + H2O → CDP + H+ + Phosphate in the cytosol. Nucleoside-triphosphatase (CTP) (EC 3.6.1.15, 3.6.1.5), encoded by rsgA [b4161].
- CDP + Reduced thioredoxin → DCDP + H2O + Oxidized thioredoxin in the cytosol. Ribonucleoside-diphosphate reductase (CDP) (EC 1.17.4.1), encoded by ((nrdA [b2234] and nrdB [b2235]) and trxA [b3781]) or ((nrdA [b2234] and nrdB [b2235]) and trxC [b2582]).
- ATP + DCMP ⇌ ADP + DCDP in the cytosol. Cytidylate kinase (dCMP) (EC 2.7.4.13, 2.7.4.14, 2.7.4.25), encoded by cmk [b0910].
- ATP + DCDP ⇌ ADP + DCTP in the cytosol. Nucleoside-diphosphate kinase (ATP:dCDP) (EC 2.7.4.6), encoded by adk [b0474] or ndk [b2518].
- DCTP + H+ + H2O → DUTP + Ammonium in the cytosol. DCTP deaminase (EC 3.5.4.13), encoded by dcd [b2065].
- DUTP + H2O → DUMP + H+ + Diphosphate in the cytosol. DUTP diphosphatase (EC 3.6.1.-, 3.6.1.23, 3.6.1.9), encoded by dut [b3640] or nudI [b2251].
- DUMP + H2O → Deoxyuridine + Phosphate in the cytosol. 5'-nucleotidase (dUMP) (EC 3.1.3.5, 3.1.3.89), encoded by yfbR [b2291] or umpG [b2744] or yjjG [b4374].
- ATP + Deoxyuridine → ADP + DUMP + H+ in the cytosol. Deoxyuridine kinase (ATP:Deoxyuridine) (EC 2.7.1.145, 2.7.1.21), encoded by tdk [b1238].
- DUMP + 5,10-Methylenetetrahydrofolate → 7,8-Dihydrofolate + DTMP in the cytosol. Thymidylate synthase (EC 2.1.1.45), encoded by thyA [b2827].
- ATP + DTMP ⇌ ADP + DTDP in the cytosol. DTMP kinase (EC 2.7.4.12, 2.7.4.13, 2.7.4.9), encoded by tmk [b1098].
- ATP + DTDP ⇌ ADP + DTTP in the cytosol. Nucleoside-diphosphate kinase (ATP:dTDP) (EC 2.7.4.6), encoded by adk [b0474] or ndk [b2518].
- DTTP + H2O → DTMP + H+ + Diphosphate in the cytosol. Nucleoside triphosphate pyrophosphorylase (dttp) (EC 3.6.1.19, 3.6.1.9), encoded by mazG [b2781] or nudI [b2251].
- DTMP + H2O → Phosphate + Thymidine in the cytosol. 5'-nucleotidase (dTMP) (EC 3.1.3.35, 3.1.3.5, 3.1.3.89), encoded by yfbR [b2291] or umpG [b2744] or yjjG [b4374].
- ATP + Thymidine → ADP + DTMP + H+ in the cytosol. Thymidine kinase (ATP:thymidine) (EC 2.7.1.145, 2.7.1.21), encoded by tdk [b1238].
- ATP + DUDP ⇌ ADP + DUTP in the cytosol. Nucleoside-diphosphate kinase (ATP:dUDP) (EC 2.7.4.6), encoded by ndk [b2518] or adk [b0474].
- DCTP + H2O → DCMP + H+ + Diphosphate in the cytosol. Nucleoside triphosphate pyrophosphorylase (dctp) (EC 3.6.1.12, 3.6.1.65, 3.6.1.9), encoded by mazG [b2781] or nudI [b2251] or nudG [b1759].
- DCMP + H2O → Deoxycytidine + Phosphate in the cytosol. 5'-nucleotidase (dCMP) (EC 3.1.3.5, 3.1.3.89), encoded by umpG [b2744] or yfbR [b2291].
- Deoxycytidine + H+ + H2O → Deoxyuridine + Ammonium in the cytosol. Deoxycytidine deaminase (EC 3.5.4.5), encoded by cdd [b2143].
- CDP + Glutaredoxin (reduced) → DCDP + Glutaredoxin (oxidized) + H2O in the cytosol. Ribonucleoside-diphosphate reductase (CDP) (glutaredoxin), encoded by (grxA [b0849] and (nrdE [b2675] and nrdF [b2676])) or (grxC [b3610] and (nrdE [b2675] and nrdF [b2676])) or (grxD [b1654] and (nrdE [b2675] and nrdF [b2676])) or (grxB [b1064] and (nrdE [b2675] and nrdF [b2676])).
- CTP + H2O → CMP + H+ + Diphosphate in the cytosol. Nucleoside triphosphate pyrophosphorylase (ctp) (EC 3.6.1.65, 3.6.1.8, 3.6.1.9), encoded by nudG [b1759] or mazG [b2781].
- CTP + 2 Flavodoxin reduced + 2 H+ → DCTP + 2 Flavodoxin semi oxidized + H2O in the cytosol. Ribonucleoside-triphosphate reductase (CTP) (flavodoxin), encoded by (fldA [b0684] and fpr [b3924] and nrdD [b4238] and nrdG [b4237]) or (fldB [b2895] and fpr [b3924] and nrdD [b4238] and nrdG [b4237]) or (fldA [b0684] and nrdD [b4238]) or (fldB [b2895] and nrdD [b4238]).
- P1,P4-Bis(5'-guanosyl) tetraphosphate + H2O → 2 GDP + 2 H+ in the cytosol. Gp4G hydrolase, encoded by apaH [b0049].
- GTP + H+ + H2O → Ammonium + XTP in the cytosol. GTP amine hydrolysis (spontaneous), spontaneous (no gene).
- H2O + XTP → H+ + Phosphate + XDP in the cytosol. Nucleoside-triphosphatase (XTP) (EC 3.6.1), encoded by yjjX [b4394].
- H2O + XTP → H+ + Diphosphate + Xanthosine 5'-phosphate in the cytosol. Nucleoside triphosphate pyrophosphorylase (xtp) (EC 3.6.1.-, 3.6.1.66), encoded by rdgB [b2954].
- GTP → 3',5'-Cyclic GMP + Diphosphate in the cytosol. Guanylate cyclase (EC 4.6.1.1, 4.6.1.2), no gene assigned.
- 3',5'-Cyclic GMP + H2O → GMP + H+ in the cytosol. 3',5'-cyclic-nucleotide phosphodiesterase (EC 3.1.4.17, 3.1.4.35), encoded by dosP [b1489].
- ATP + GDP ⇌ ADP + GTP in the cytosol. Nucleoside-diphosphate kinase (ATP:GDP) (EC 2.7.4.6), encoded by adk [b0474] or ndk [b2518].
- ATP + UDP ⇌ ADP + UTP in the cytosol. Nucleoside-diphosphate kinase (ATP:UDP) (EC 2.7.4.6), encoded by adk [b0474] or ndk [b2518].
- H2O + UTP → H+ + Diphosphate + UMP in the cytosol. Nucleoside triphosphate pyrophosphorylase (utp) (EC 3.6.1.8, 3.6.1.9), encoded by mazG [b2781].
- 2 Flavodoxin reduced + 2 H+ + UTP → DUTP + 2 Flavodoxin semi oxidized + H2O in the cytosol. Ribonucleoside-triphosphate reductase (UTP) (flavodoxin), encoded by (fldA [b0684] and fpr [b3924] and nrdD [b4238] and nrdG [b4237]) or (fldB [b2895] and fpr [b3924] and nrdD [b4238] and nrdG [b4237]) or (fldA [b0684] and nrdD [b4238]) or (fldB [b2895] and nrdD [b4238]).
- ATP + H+ + Nicotinate D-ribonucleotide ⇌ Deamino-NAD+ + Diphosphate in the cytosol. Nicotinate-nucleotide adenylyltransferase (EC 2.7.7.1, 2.7.7.18), encoded by nadD [b0639].
- H2O + Xanthosine 5'-phosphate → Phosphate + Xanthosine in the periplasm. 5'-nucleotidase (XMP) (EC 3.1.3.5), encoded by ushA [b0480] or aphA [b4055].
- H2O + IMP → Inosine + Phosphate in the periplasm. 5'-nucleotidase (IMP) (EC 3.1.3.5, 3.1.3.99), encoded by ushA [b0480] or aphA [b4055].
- DIMP + H2O → Deoxyinosine + Phosphate in the periplasm. 5'-nucleotidase (dIMP) (periplasm), encoded by ushA [b0480] or aphA [b4055].
- DUMP + H2O → Deoxyuridine + Phosphate in the periplasm. 5'-nucleotidase (dUMP) (EC 3.1.3.5, 3.1.3.89), encoded by ushA [b0480] or aphA [b4055].
- H2O + UMP → Phosphate + Uridine in the periplasm. 5'-nucleotidase (UMP) (EC 3.1.3.5), encoded by ushA [b0480] or aphA [b4055].
- DCMP + H2O → Deoxycytidine + Phosphate in the periplasm. 5'-nucleotidase (dCMP) (EC 3.1.3.5, 3.1.3.89), encoded by ushA [b0480] or aphA [b4055].
- CMP + H2O → Cytidine + Phosphate in the cytosol. 5'-nucleotidase (CMP) (EC 3.1.3.5, 3.1.3.91), encoded by umpG [b2744].
- Cytidine + H+ + H2O → Ammonium + Uridine in the cytosol. Cytidine deaminase (EC 3.5.4.5), encoded by cdd [b2143].
- Cytidine + GTP → CMP + GDP + H+ in the cytosol. Cytidine kinase (GTP) (EC 2.7.1.213, 2.7.1.48), encoded by udk [b2066].
- CMP + H2O → Cytidine + Phosphate in the periplasm. 5'-nucleotidase (CMP) (EC 3.1.3.5, 3.1.3.91), encoded by ushA [b0480] or aphA [b4055].
- DTMP + H2O → Phosphate + Thymidine in the periplasm. 5'-nucleotidase (dTMP) (EC 3.1.3.35, 3.1.3.5, 3.1.3.89), encoded by ushA [b0480] or aphA [b4055].
- DAMP + H2O → Deoxyadenosine + Phosphate in the periplasm. 5'-nucleotidase (dAMP) (EC 3.1.3.5, 3.1.3.89), encoded by ushA [b0480] or aphA [b4055].
- AMP + H2O → Adenosine + Phosphate in the cytosol. 5'-nucleotidase (AMP) (EC 3.1.3.5), encoded by umpG [b2744].
- Adenosine + H+ + H2O → Inosine + Ammonium in the cytosol. Adenosine deaminase (EC 3.5.4.4), encoded by add [b1623].
- Adenosine + ATP → ADP + AMP + H+ in the cytosol. Adenosine kinase (EC 2.7.1.20, 2.7.1.74), encoded by adk [b0474].
- AMP + H2O → Adenosine + Phosphate in the periplasm. 5'-nucleotidase (AMP) (EC 3.1.3.5), encoded by ushA [b0480] or aphA [b4055].
- DGMP + H2O → Deoxyguanosine + Phosphate in the periplasm. 5'-nucleotidase (dGMP) (EC 3.1.3.5, 3.1.3.89), encoded by ushA [b0480] or aphA [b4055].
- GMP + H2O → Guanosine + Phosphate in the periplasm. 5'-nucleotidase (GMP) (EC 3.1.3.5), encoded by ushA [b0480] or aphA [b4055].
- ATP + H2O → ADP + H+ + Phosphate in the cytosol. Nucleoside-triphosphatase (ATP) (EC 3.6.1.15, 3.6.1.3, 3.6.1.5), encoded by hscC [b0650] or rsgA [b4161].
- GTP + H2O → GDP + H+ + Phosphate in the cytosol. Nucleoside-triphosphatase (GTP) (EC 3.6.1.15, 3.6.1.5, 3.6.5.1), encoded by rsgA [b4161].
- GTP + H2O → GDP + H+ + Phosphate in the periplasm. Nucleoside-triphosphatase (GTP) (periplasm) (EC 3.6.1.15, 3.6.1.5, 3.6.5.1), encoded by appA [b0980].
- GTP + H2O → GMP + H+ + Diphosphate in the cytosol. Nucleoside triphosphate pyrophosphorylase (gtp) (EC 3.6.1.-, 3.6.1.8, 3.6.1.9), encoded by mutT [b0099] or mazG [b2781].
- ATP + H2O → AMP + H+ + Diphosphate in the cytosol. Nucleoside triphosphate pyrophosphorylase (atp) (EC 3.6.1.8, 3.6.1.9), encoded by mazG [b2781].
- GTP + H2O → Guanosine + Inorganic triphosphate in the cytosol. Nucleoside triphosphate tripolyhydrolase, encoded by dgt [b0160].
- ADP + Reduced thioredoxin → DADP + H2O + Oxidized thioredoxin in the cytosol. Ribonucleoside-diphosphate reductase (ADP) (EC 1.17.4.1), encoded by ((nrdA [b2234] and nrdB [b2235]) and trxC [b2582]) or ((nrdA [b2234] and nrdB [b2235]) and trxA [b3781]).
- ATP + DAMP ⇌ ADP + DADP in the cytosol. Deoxyadenylate kinase (EC 2.7.4.11, 2.7.4.13, 2.7.4.3), encoded by adk [b0474].
- ATP + DADP ⇌ ADP + DATP in the cytosol. Nucleoside-diphosphate kinase (ATP:dADP) (EC 2.7.4.6), encoded by adk [b0474] or ndk [b2518].
- DATP + H+ + H2O → DITP + Ammonium in the cytosol. DATP amine hydrolysis (spontaneous), spontaneous (no gene).
- DITP + H2O → DIDP + H+ + Phosphate in the cytosol. Nucleoside-triphosphatase (dITP), encoded by yjjX [b4394].
- DITP + H2O → DIMP + H+ + Diphosphate in the cytosol. Nucleoside triphosphate pyrophosphorylase (ditp) (EC 3.6.1.-, 3.6.1.66), encoded by rdgB [b2954].
- DIMP + H2O → Deoxyinosine + Phosphate in the cytosol. 5'-nucleotidase (dIMP), encoded by yfbR [b2291] or umpG [b2744].
- DATP + H2O → DAMP + H+ + Diphosphate in the cytosol. Nucleoside triphosphate pyrophosphorylase (datp) (EC 3.6.1.19, 3.6.1.9), encoded by mazG [b2781] or nudB [b1865].
- DAMP + H2O → Deoxyadenosine + Phosphate in the cytosol. 5'-nucleotidase (dAMP) (EC 3.1.3.5, 3.1.3.89), encoded by yfbR [b2291] or umpG [b2744].
- Deoxyadenosine + H+ + H2O → Deoxyinosine + Ammonium in the cytosol. Deoxyadenosine deaminase (EC 3.5.4.4), encoded by add [b1623].
- ADP + Glutaredoxin (reduced) → DADP + Glutaredoxin (oxidized) + H2O in the cytosol. Ribonucleoside-diphosphate reductase (ADP) (glutaredoxin), encoded by (grxB [b1064] and (nrdE [b2675] and nrdF [b2676])) or (grxC [b3610] and (nrdE [b2675] and nrdF [b2676])) or (grxD [b1654] and (nrdE [b2675] and nrdF [b2676])) or (grxA [b0849] and (nrdE [b2675] and nrdF [b2676])).
- GDP + Reduced thioredoxin → DGDP + H2O + Oxidized thioredoxin in the cytosol. Ribonucleoside-diphosphate reductase (GDP) (EC 1.17.4.1), encoded by ((nrdA [b2234] and nrdB [b2235]) and trxA [b3781]) or ((nrdA [b2234] and nrdB [b2235]) and trxC [b2582]).
- ATP + DGMP ⇌ ADP + DGDP in the cytosol. Deoxyguanylate kinase (dGMP:ATP) (EC 2.7.4.12, 2.7.4.13, 2.7.4.8), encoded by gmk [b3648].
- ATP + DGDP ⇌ ADP + DGTP in the cytosol. Nucleoside-diphosphate kinase (ATP:dGDP) (EC 2.7.4.6), encoded by adk [b0474] or ndk [b2518].
- DGTP + H2O → DGMP + H+ + Diphosphate in the cytosol. Nucleoside triphosphate pyrophosphorylase (dgtp) (EC 3.6.1.-, 3.6.1.19, 3.6.1.9), encoded by mutT [b0099] or mazG [b2781].
- DGMP + H2O → Deoxyguanosine + Phosphate in the cytosol. 5'-nucleotidase (dGMP) (EC 3.1.3.5, 3.1.3.89), encoded by yfbR [b2291] or umpG [b2744].
- DGTP + H2O → Deoxyguanosine + Inorganic triphosphate in the cytosol. Nucleoside triphosphate tripolyhydrolase (EC 3.1.5.1), encoded by dgt [b0160].
- GDP + Glutaredoxin (reduced) → DGDP + Glutaredoxin (oxidized) + H2O in the cytosol. Ribonucleoside-diphosphate reductase (GDP) (glutaredoxin), encoded by (grxA [b0849] and (nrdE [b2675] and nrdF [b2676])) or (grxC [b3610] and (nrdE [b2675] and nrdF [b2676])) or (grxB [b1064] and (nrdE [b2675] and nrdF [b2676])) or (grxD [b1654] and (nrdE [b2675] and nrdF [b2676])).
- Reduced thioredoxin + UDP → DUDP + H2O + Oxidized thioredoxin in the cytosol. Ribonucleoside-diphosphate reductase (UDP) (EC 1.17.4.1), encoded by ((nrdA [b2234] and nrdB [b2235]) and trxA [b3781]) or ((nrdA [b2234] and nrdB [b2235]) and trxC [b2582]).
- Glutaredoxin (reduced) + UDP → DUDP + Glutaredoxin (oxidized) + H2O in the cytosol. Ribonucleoside-diphosphate reductase (UDP) (glutaredoxin), encoded by (grxA [b0849] and (nrdE [b2675] and nrdF [b2676])) or (grxB [b1064] and (nrdE [b2675] and nrdF [b2676])) or (grxC [b3610] and (nrdE [b2675] and nrdF [b2676])) or (grxD [b1654] and (nrdE [b2675] and nrdF [b2676])).
- ATP + 2 Flavodoxin reduced + 2 H+ → DATP + 2 Flavodoxin semi oxidized + H2O in the cytosol. Ribonucleoside-triphosphate reductase (ATP) (flavodoxin), encoded by (fldA [b0684] and fpr [b3924] and nrdD [b4238] and nrdG [b4237]) or (fldB [b2895] and fpr [b3924] and nrdD [b4238] and nrdG [b4237]) or (fldA [b0684] and nrdD [b4238]) or (fldB [b2895] and nrdD [b4238]).
- 2 Flavodoxin reduced + GTP + 2 H+ → DGTP + 2 Flavodoxin semi oxidized + H2O in the cytosol. Ribonucleoside-triphosphate reductase (GTP) (flavodoxin), encoded by (fldA [b0684] and fpr [b3924] and nrdD [b4238] and nrdG [b4237]) or (fldB [b2895] and fpr [b3924] and nrdD [b4238] and nrdG [b4237]) or (fldA [b0684] and nrdD [b4238]) or (fldB [b2895] and nrdD [b4238]).

Genes: cpdB, rutD, add, adeD, adk, cyaA, nudE, nudF, apt, amn, apaH, lysU, codA, cdd, udk, cmk, dcd, gmk, tmk, preA, preT, tdk, deoA, deoD, dut, nudI, gsk, guaD, gpt, hpt, xdhA, xdhB, xdhC, rihC, rutE, ydfG, ndk, nadD, yfbR, umpG, yjjG, ushA, aphA, hscC, rsgA, yjjX, appA, mutT, mazG, rdgB, nudG, nudB, dgt, dosP, rutC, xapA, udp, rutA, rutF, nrdA, nrdB, trxC, trxA, grxB, nrdE, nrdF, grxC, grxD, grxA, fldA, fpr, nrdD, nrdG, fldB, thyA, pyrH, upp, rutB